Valine, leucine and isoleucine biosynthesis in Gardnerella vaginalis
Subsystem of 2702.422 (emmamglass/bacterialvaginosis_interactions), a genome-scale metabolic model of Gardnerella vaginalis. It holds 3 reactions and 3 genes.
The model file names no subsystems; reactions are grouped by the subsystem or pathway that their identifiers have in BiGG, VMH, KEGG or MetaCyc, so a group may be only a fragment of its pathway.
The model names genes by KEGG entries, such as gvh:HMPREF9231_0108. These are probably homologs, not this organism's own genes.

1. Valine--Pyruvate Aminotransferase, EC 2.6.1.66
   L-Valine + Pyruvate ⇌ 3-Methyl-2-oxobutanoate + L-Alanine  (cytosol)
   Genes: gvh:HMPREF9231_0108 or gvg:HMPREF0421_20798

2. Acetolactate Synthase, EC 2.2.1.6
   Pyruvate + H+ + 2-Oxobutyrate ⇌ CO2 + 2-Aceto-2-hydroxybutanoate  (cytosol)
   Genes: gvg:HMPREF0421_20896

3. (S)-2-acetolactate pyruvate-lyase (carboxylating), EC 2.2.1.6, 4.1.3.18
   2 Pyruvate + H+ → CO2 + (2S)-2-hydroxy-2-methyl-3-oxobutanoate  (cytosol)
   Genes: gvg:HMPREF0421_20896